Streptomycin biosynthesis in Lentilactobacillus parabuchneri
Subsystem of Lactobacillus parabuchneri strain FAM21834 (Tjmoutinho/Lactobacillus), a genome-scale metabolic model of Lentilactobacillus parabuchneri. It holds 4 reactions and 5 genes.
The model file names no subsystems; reactions are grouped by the subsystem or pathway that their identifiers have in BiGG, VMH, KEGG or MetaCyc, so a group may be only a fragment of its pathway.

- dTDPglucose -> H2O + dTDP-4-oxo-6-deoxy-D-glucose in the cytosol. dTDPglucose 4,6-hydro-lyase (EC 4.2.1.46), encoded by 152331_._20_._peg_._226.
- H2O + Inositol 3-phosphate -> Phosphate + L-Inositol in the cytosol. 1D-myo-Inositol 3-phosphate phosphohydrolase (EC 3.1.3.25), encoded by 152331_._20_._peg_._139.
- ATP + Streptomycin <-> ADP + Streptomycin 6-phosphate in the cytosol. ATP:streptomycin 6-phosphotransferase (EC 2.7.1.72), encoded by 152331_._20_._peg_._1649 or 152331_._20_._peg_._2058.
- ATP + D-Glucose <-> ADP + H+ + D-glucose-6-phosphate in the cytosol. ATP:D-glucose 6-phosphotransferase (EC 2.7.1.1, 2.7.1.2), encoded by 152331_._20_._peg_._2216.

Genes: 152331_._20_._peg_._226, 152331_._20_._peg_._139, 152331_._20_._peg_._1649, 152331_._20_._peg_._2058, 152331_._20_._peg_._2216